A KEGG organism pathway
Organism: Clostridium botulinum BKT015925 (Prokaryotes > Bacteria > Clostridia > Clostridium)
Projected from a reference pathway through KEGG orthologs, so not all of it need apply to this organism.

Reactions:
* L-Asparaginyl-tRNA(Asn) => L-Aspartyl-tRNA(Asn). L-Asparaginyl-tRNA(Asn) + L-Glutamate + Orthophosphate + ADP <=> L-Aspartyl-tRNA(Asn) + L-Glutamine + ATP + H2O (R04212, EC 6.3.5.6). Catalysed by aspartyl-tRNA(Asn)/glutamyl-tRNA(Gln) amidotransferase subunit A: gatA (CbC4_2181); aspartyl-tRNA(Asn)/glutamyl-tRNA(Gln) amidotransferase subunit B: gatB (CbC4_2180); aspartyl-tRNA(Asn)/glutamyl-tRNA(Gln) amidotransferase subunit C: CbC4_2182.
* Glutaminyl-tRNA => L-Glutamyl-tRNA(Gln). Glutaminyl-tRNA + L-Glutamate + Orthophosphate + ADP <=> L-Glutamyl-tRNA(Gln) + L-Glutamine + ATP + H2O (R03905, EC 6.3.5.7). Catalysed by aspartyl-tRNA(Asn)/glutamyl-tRNA(Gln) amidotransferase subunit A: gatA; aspartyl-tRNA(Asn)/glutamyl-tRNA(Gln) amidotransferase subunit B: gatB; aspartyl-tRNA(Asn)/glutamyl-tRNA(Gln) amidotransferase subunit C: CbC4_2182.
* L-Glutamate => L-Glutamyl-tRNA(Glu). tRNA(Glu) + L-Glutamate + ATP <=> L-Glutamyl-tRNA(Glu) + Diphosphate + AMP (R05578, EC 6.1.1.17). Catalysed by glutamyl-tRNA synthetase: gltX (CbC4_0799).

Other genes on the map:
* CbC4_3005: tRNA-Ala [K14218]
* CbC4_3008: tRNA-Ala [K14218]
* CbC4_3047: tRNA-Ala [K14218]
* CbC4_3055: tRNA-Ala [K14218]
* CbC4_3009: tRNA-Arg [K14219]
* CbC4_3015: tRNA-Arg [K14219]
* CbC4_3019: tRNA-Arg [K14219]
* CbC4_3027: tRNA-Arg [K14219]
* CbC4_3042: tRNA-Arg [K14219]
* CbC4_3050: tRNA-Arg [K14219]
* CbC4_3051: tRNA-Arg [K14219]
* CbC4_3003: tRNA-Asn [K14220]
* CbC4_3074: tRNA-Asn [K14220]
* CbC4_3075: tRNA-Asn [K14220]
* CbC4_3076: tRNA-Asn [K14220]
* CbC4_3060: tRNA-Asp [K14221]
* CbC4_3064: tRNA-Asp [K14221]
* CbC4_3080: tRNA-Asp [K14221]
* CbC4_3083: tRNA-Cys [K14222]
* CbC4_3084: tRNA-Cys [K14222]
* CbC4_3001: tRNA-Gln [K14223]
* CbC4_3012: tRNA-Gln [K14223]
* CbC4_3024: tRNA-Gln [K14223]
* CbC4_3041: tRNA-Gln [K14223]
* CbC4_3040: tRNA-Glu [K14224]
* CbC4_3045: tRNA-Glu [K14224]
* CbC4_3058: tRNA-Glu [K14224]
* CbC4_3062: tRNA-Glu [K14224]
* CbC4_3006: tRNA-Gly [K14225]
* CbC4_3010: tRNA-Gly [K14225]
* CbC4_3016: tRNA-Gly [K14225]
* CbC4_3020: tRNA-Gly [K14225]
* CbC4_3021: tRNA-Gly [K14225]
* CbC4_3028: tRNA-Gly [K14225]
* CbC4_3029: tRNA-Gly [K14225]
* CbC4_3043: tRNA-Gly [K14225]
* CbC4_3082: tRNA-Gly [K14225]
* CbC4_3013: tRNA-His [K14226]
* CbC4_3025: tRNA-His [K14226]
* CbC4_3004: tRNA-Ile [K14227]
* CbC4_3007: tRNA-Ile [K14227]
* CbC4_3046: tRNA-Ile [K14227]
* CbC4_3002: tRNA-Leu [K14228]
* CbC4_3022: tRNA-Leu [K14228]
* CbC4_3044: tRNA-Leu [K14228]
* CbC4_3066: tRNA-Leu [K14228]
* CbC4_3069: tRNA-Leu [K14228]
* CbC4_3072: tRNA-Leu [K14228]
* CbC4_3078: tRNA-Leu [K14228]
* CbC4_3011: tRNA-Lys [K14229]
* CbC4_3014: tRNA-Lys [K14229]
* CbC4_3018: tRNA-Lys [K14229]
* CbC4_3023: tRNA-Lys [K14229]
* CbC4_3026: tRNA-Lys [K14229]
* CbC4_3036: tRNA-Lys [K14229]
* CbC4_3039: tRNA-Lys [K14229]
* CbC4_3056: tRNA-Met [K14230]
* CbC4_3067: tRNA-Met [K14230]
* CbC4_3068: tRNA-Met [K14230]
* CbC4_3070: tRNA-Met [K14230]
* CbC4_3071: tRNA-Met [K14230]
* CbC4_3073: tRNA-Met [K14230]
* CbC4_3037: tRNA-Phe [K14231]
* CbC4_3038: tRNA-Phe [K14231]
* CbC4_3081: tRNA-Phe [K14231]
* CbC4_3000: tRNA-Pro [K14232]
* CbC4_3017: tRNA-Pro [K14232]
* CbC4_3030: tRNA-Pro [K14232]
* CbC4_3048: tRNA-Ser [K14233]
* CbC4_3049: tRNA-Ser [K14233]
* CbC4_3052: tRNA-Ser [K14233]
* CbC4_3053: tRNA-Ser [K14233]
* CbC4_3054: tRNA-Ser [K14233]
* CbC4_3035: tRNA-Thr [K14234]
* CbC4_3057: tRNA-Thr [K14234]
* CbC4_3061: tRNA-Thr [K14234]
* CbC4_3065: tRNA-Thr [K14234]
* CbC4_3077: tRNA-Thr [K14234]
* CbC4_3031: tRNA-Trp [K14235]
* CbC4_3032: tRNA-Tyr [K14236]
* CbC4_3034: tRNA-Tyr [K14236]
* CbC4_3033: tRNA-Val [K14237]
* CbC4_3059: tRNA-Val [K14237]
* CbC4_3063: tRNA-Val [K14237]
* CbC4_3079: tRNA-Val [K14237]

Name of this pathway: Aminoacyl-tRNA biosynthesis - Clostridium botulinum BKT015925
KEGG pathway cbn00970
Class: Genetic Information Processing > Translation
